78343.0 (lanl/friendlyNets): Pentose and glucuronate interconversions
Organism: Bifidobacterium boum
5 reactions and 4 genes.
The model file names no subsystems; reactions are grouped by the subsystem or pathway that their identifiers have in BiGG, VMH, KEGG or MetaCyc, so a group may be only a fragment of its pathway.

reaction | equation | compartment | EC | gene rule | PMID
UTP:alpha-D-glucose-1-phosphate uridylyltransferase | UTP + Glucose-1-phosphate → PPi + UDP-glucose | cytosol | 2.7.7.9 | KFI49200.1 | -
UDP-glucose:NAD+ 6-oxidoreductase | 2 NAD + UDP-glucose + H2O ⇌ 2 NADH + UDPglucuronate + 3 H+ | cytosol | 1.1.1.22 | KFI48677.1 or KFI47727.1 | -
L-Arabitol:NADP+ 1-oxidoreductase | L-Lyxitol + NADP ⇌ NADPH + H+ + L-Arabinose | cytosol | 1.1.1.21 | KFI48834.1 | -
2-dehydro-3-deoxy-D-pentonate glycolaldehyde-lyase (pyruvate-forming) | Pyruvate + Glycolaldehyde → 2-Dehydro-3-deoxy-D-xylonate | cytosol | 4.1.2.28 | - | -
2-dehydro-3-deoxy-D-arabinonate hydro-lyase (2,5-dioxopentanoate-forming) | 2-Dehydro-3-deoxy-D-xylonate → 2,5-Dioxopentanoate + H2O | cytosol | 4.2.1.141 | - | -

Genes: KFI48677.1, KFI47727.1, KFI49200.1, KFI48834.1